One subsystem of AGORA2 Enterobacter timonensis DSM 101775, a genome-scale metabolic model of Enterobacter timonensis DSM 101775, version 2.01: 3 reactions and 6 genes.

1. Superoxide Dismutase, EC 1.15.1.1
   2 H+ + 2 superoxide -> Hydrogen peroxide + O2  (cytosol)
   Genes: BN3796_RS13815 or BN3796_RS13865 or BN3796_RS00260

2. hydrogen peroxide reductase (thioredoxin), EC 1.11.1.7
   Hydrogen peroxide + Reduced thioredoxin -> 2 H2O + Oxidized thioredoxin  (cytosol)
   Genes: BN3796_RS19155

3. Hydrogen-Peroxide:Hydrogen-Peroxide Oxidoreductase Ec:1.11.1.6
   2 Hydrogen peroxide -> 2 H2O + O2  (cytosol)
   Genes: BN3796_RS13420 or BN3796_RS00100

Subsystem: ROS detoxification